28152.31 (emmamglass/ProbioticsAndWomensHealth): Metabolism of xenobiotics by cytochrome P450
Organism: Yersinia kristensenii
20 reactions and 12 genes.
The model file names no subsystems; reactions are grouped by the subsystem or pathway that their identifiers have in BiGG, VMH, KEGG or MetaCyc, so a group may be only a fragment of its pathway.
Gene identifiers with a prefix, such as yfr:AW19_631, appear to be sequence matches in KEGG and can belong to other species.

- Chloral hydrate + NADH + H+ ⇌ Trichloroethanol + H2O + NAD in the cytosol. Trichloroethanol:NAD+ oxidoreductase (EC 1.1.1.1), encoded by yfr:AW19_631 or reh:H16_B1699 or bxe:Bxe_C1266 or rpa:RPA2018 or snz:DC008_01095.
- 2,3-Epoxyaflatoxin B1 + GSH ⇌ Aflatoxin B1exo-8,9-epoxide-GSH in the cytosol. glutathione-S-transferase (EC 2.5.1.18), encoded by yfr:AW19_2844 or sjp:SJA_C1-19860 or spht:K426_02165 or non:NOS3756_01140 or yro:CH64_801 or yfr:AW19_1762 or yfr:AW19_1338.
- 2,2-Dichlorooxirane + GSH ⇌ 2-(S-Glutathionyl)acetyl chloride + Cl- + H+ in the cytosol. 1,1-Dichloroethylene-Epoxide:Glutathione S-(Chloroepoxyethyl)Transferase [2-(S-Glutathionyl)Acetyl-Chloride-Forming] (EC 2.5.1.18), encoded by yfr:AW19_2844 or sjp:SJA_C1-19860 or spht:K426_02165 or non:NOS3756_01140 or yro:CH64_801 or yfr:AW19_1762 or yfr:AW19_1338.
- TCE + GSH ⇌ DCVG + H+ + Cl- in the cytosol. Trichloroethene:Glutathione S-(1,2-Dichlorovinyl)Transferase (EC 2.5.1.18), encoded by yfr:AW19_2844 or sjp:SJA_C1-19860 or spht:K426_02165 or non:NOS3756_01140 or yro:CH64_801 or yfr:AW19_1762 or yfr:AW19_1338.
- GSH + 2-(S-Glutathionyl)acetyl chloride ⇌ 2-(S-Glutathionyl)acetyl glutathione + H+ + Cl- in the cytosol. 2-(S-Glutathionyl)Acetyl-Chloride:Glutathione 2-(S-Glutathionyl)Acetyltransferase (EC 2.5.1.18), encoded by yfr:AW19_2844 or sjp:SJA_C1-19860 or spht:K426_02165 or non:NOS3756_01140 or yro:CH64_801 or yfr:AW19_1762 or yfr:AW19_1338.
- Chloroacetyl chloride + GSH ⇌ S-(2-Chloroacetyl)glutathione + H+ + Cl- in the cytosol. Chloroacetyl-Chloride:Glutathione S-Chloroacetyltransferase (EC 2.5.1.18), encoded by yfr:AW19_2844 or sjp:SJA_C1-19860 or spht:K426_02165 or non:NOS3756_01140 or yro:CH64_801 or yfr:AW19_1762 or yfr:AW19_1338.
- 1-Nitronaphthalene-5,6-oxide + GSH ⇌ 1-Nitro-5-hydroxy-6-glutathionyl-5,6-dihydronaphthalene in the cytosol. 1-Nitro-5-Hydroxy-6-Glutathionyl-5,6-Dihydronaphthalene Glutathione-Lyase (Epoxide-Forming) (EC 2.5.1.18), encoded by yfr:AW19_2844 or sjp:SJA_C1-19860 or spht:K426_02165 or non:NOS3756_01140 or yro:CH64_801 or yfr:AW19_1762 or yfr:AW19_1338.
- 1-Nitronaphthalene-7,8-oxide + GSH ⇌ 1-Nitro-7-hydroxy-8-glutathionyl-7,8-dihydronaphthalene in the cytosol. 1-Nitro-7-Hydroxy-8-Glutathionyl-7,8-Dihydronaphthalene Glutathione-Lyase (Epoxide-Forming) (EC 2.5.1.18), encoded by yfr:AW19_2844 or sjp:SJA_C1-19860 or spht:K426_02165 or non:NOS3756_01140 or yro:CH64_801 or yfr:AW19_1762 or yfr:AW19_1338.
- Bromobenzene-2,3-oxide + GSH ⇌ 2,3-Dihydro-2-S-glutathionyl-3-hydroxy bromobenzene in the cytosol. 2,3-Dihydro-2-S-Glutathionyl-3-Hydroxy Bromobenzene Glutathione-Lyase (Epoxide-Forming) (EC 2.5.1.18), encoded by yfr:AW19_2844 or sjp:SJA_C1-19860 or spht:K426_02165 or non:NOS3756_01140 or yro:CH64_801 or yfr:AW19_1762 or yfr:AW19_1338.
- Benzo[a]pyrene-cis-7,8-dihydrodiol + GSH ⇌ 7,8-Dihydro-7-hydroxy-8-S-glutathionyl-benzo[a]pyrene + H2O in the cytosol. 7,8-dihydro-7-hydroxy-8-S-glutathionyl-benzo[a]pyrene hydrolase (EC 2.5.1.18), encoded by yfr:AW19_2844 or sjp:SJA_C1-19860 or spht:K426_02165 or non:NOS3756_01140 or yro:CH64_801 or yfr:AW19_1762 or yfr:AW19_1338.
- (1S,2R)-Naphthalene epoxide + GSH ⇌ (1S)-Hydroxy-(2S)-glutathionyl-1,2-dihydronaphthalene in the cytosol. (1S)-Hydroxy-(2S)-Glutathionyl-1,2-Dihydronaphthalene Glutathione-Lyase (Epoxide-Forming) (EC 2.5.1.18), encoded by yfr:AW19_2844 or sjp:SJA_C1-19860 or spht:K426_02165 or non:NOS3756_01140 or yro:CH64_801 or yfr:AW19_1762 or yfr:AW19_1338.
- 2,2-Dichloroacetaldehyde + GSH ⇌ S-(2,2-Dichloro-1-hydroxy)ethyl glutathione in the cytosol. S-(2,2-Dichloro-1-Hydroxy)Ethyl-Glutathione 2,2-Dichloroacetaldehyde-Lyase (Glutathione-Forming) (EC 2.5.1.18), encoded by yfr:AW19_2844 or sjp:SJA_C1-19860 or spht:K426_02165 or non:NOS3756_01140 or yro:CH64_801 or yfr:AW19_1762 or yfr:AW19_1338.
- Benzo[a]pyrene-4,5-oxide + GSH ⇌ 4,5-Dihydro-4-hydroxy-5-S-glutathionyl-benzo[a]pyrene in the cytosol. 4,5-Dihydro-4-Hydroxy-5-S-Glutathionyl-Benzo[A]Pyrene Glutathione-Lyase (Epoxide-Forming) (EC 2.5.1.18), encoded by yfr:AW19_2844 or sjp:SJA_C1-19860 or spht:K426_02165 or non:NOS3756_01140 or yro:CH64_801 or yfr:AW19_1762 or yfr:AW19_1338.
- 2-Bromoacetaldehyde + GSH ⇌ HBr + S-(Formylmethyl)glutathione + H+ in the cytosol. 2-Bromoacetaldehyde:Glutathione S-(Formylmethyl)Transferase (EC 2.5.1.18), encoded by yfr:AW19_2844 or sjp:SJA_C1-19860 or spht:K426_02165 or non:NOS3756_01140 or yro:CH64_801 or yfr:AW19_1762 or yfr:AW19_1338.
- 1,2-Dibromoethane + GSH ⇌ Glutathione episulfonium ion + H+ + 2 HBr in the cytosol. 1,2-Dibromoethane:Glutathione Ethylenetransferase (EC 2.5.1.18), encoded by yfr:AW19_2844 or sjp:SJA_C1-19860 or spht:K426_02165 or non:NOS3756_01140 or yro:CH64_801 or yfr:AW19_1762 or yfr:AW19_1338.
- GSH + (1S,2R)-Naphthalene epoxide ⇌ (1R)-Glutathionyl-(2R)-hydroxy-1,2-dihydronaphthalene in the cytosol. (1R)-Glutathionyl-(2R)-Hydroxy-1,2-Dihydronaphthalene Glutathione-Lyase (Epoxide-Forming) (EC 2.5.1.18), encoded by yfr:AW19_2844 or sjp:SJA_C1-19860 or spht:K426_02165 or non:NOS3756_01140 or yro:CH64_801 or yfr:AW19_1762 or yfr:AW19_1338.
- Bromobenzene-3,4-oxide + GSH ⇌ 3,4-Dihydro-3-hydroxy-4-S-glutathionyl bromobenzene in the cytosol. 3,4-Dihydro-3-Hydroxy-4-S-Glutathionyl Bromobenzene Glutathione-Lyase (Epoxide-Forming) (EC 2.5.1.18), encoded by yfr:AW19_2844 or sjp:SJA_C1-19860 or spht:K426_02165 or non:NOS3756_01140 or yro:CH64_801 or yfr:AW19_1762 or yfr:AW19_1338.
- GSH + 1-Nitronaphthalene-5,6-oxide ⇌ 1-Nitro-5-glutathionyl-6-hydroxy-5,6-dihydronaphthalene in the cytosol. 1-Nitro-5-Glutathionyl-6-Hydroxy-5,6-Dihydronaphthalene Glutathione-Lyase (Epoxide-Forming) (EC 2.5.1.18), encoded by yfr:AW19_2844 or sjp:SJA_C1-19860 or spht:K426_02165 or non:NOS3756_01140 or yro:CH64_801 or yfr:AW19_1762 or yfr:AW19_1338.
- (1R,2S)-Naphthalene epoxide + GSH ⇌ (1R)-Hydroxy-(2R)-glutathionyl-1,2-dihydronaphthalene in the cytosol. (1R)-Hydroxy-(2R)-Glutathionyl-1,2-Dihydronaphthalene Glutathione-Lyase (Epoxide-Forming) (EC 2.5.1.18), encoded by yfr:AW19_2844 or sjp:SJA_C1-19860 or spht:K426_02165 or non:NOS3756_01140 or yro:CH64_801 or yfr:AW19_1762 or yfr:AW19_1338.
- GSH + 1-Nitronaphthalene-7,8-oxide ⇌ 1-Nitro-7-glutathionyl-8-hydroxy-7,8-dihydronaphthalene in the cytosol. 1-Nitro-7-Glutathionyl-8-Hydroxy-7,8-Dihydronaphthalene Glutathione-Lyase (Epoxide-Forming) (EC 2.5.1.18), encoded by yfr:AW19_2844 or sjp:SJA_C1-19860 or spht:K426_02165 or non:NOS3756_01140 or yro:CH64_801 or yfr:AW19_1762 or yfr:AW19_1338.